Valine, leucine and isoleucine degradation in Salmonella typhimurium (strain D23580)
Subsystem of Path2Models BMID000000140886, a genome-scale metabolic model of Salmonella typhimurium (strain D23580). It holds 19 reactions and 15 genes.
The model assigns no subsystems; reactions are grouped by the KEGG pathway of their KEGG reaction, so a group may be only a fragment of its pathway. Arrows are two-way because the pipeline did not curate directions.

1. Acetyl-CoA:acetyl-CoA C-acetyltransferase (MNXR341_i), EC 2.3.1.16, 2.3.1.9
   CoA + acetoacetyl-CoA(4-) ⇌ 2 acetyl-CoA(4-)  (intracellular)
   Genes: STMMW_29811

2. acetyl-CoA:propanoyl-CoA 2-C-acetyltransferase (MNXR342_i), EC 2.3.1.16, 2.3.1.9
   CoA + 2-methylacetoacetyl-CoA(4-) ⇌ acetyl-CoA(4-) + propionyl-CoA(4-)  (intracellular)
   Genes: STMMW_24111

3. (S)-Methylmalonate semialdehyde:NAD+ oxidoreductase (CoA-propanoylating) (MNXR3609_i), EC 1.2.1.27
   CoA + NAD(+) + (S)-methylmalonate semialdehyde ⇌ NADH(2-) + CO(2) + propionyl-CoA(4-)  (intracellular)
   Genes: STMMW_43651

4. R07603 (MNXR60447_i), EC 1.2.4.4
   2 H(+) + (S)-3-methyl-2-oxovalerate + Thiamine diphosphate ⇌ CO(2) + 2-Methyl-1-hydroxybutyl-TPP  (intracellular)
   Genes: STMMW_01601

5. R07604 (MNXR60448_i), EC 1.2.4.4
   H(+) + [Dihydrolipoyllysine-residue (2-methylpropanoyl)transferase] S-(2-methylbutanoyl)dihydrolipoyllysine + Thiamine diphosphate ⇌ 2-Methyl-1-hydroxybutyl-TPP + Enzyme N6-(lipoyl)lysine  (intracellular)
   Genes: STMMW_01601

6. enzyme N6-(dihydrolipoyl)lysine:NAD+ oxidoreductase (MNXR60456_i), EC 1.8.1.4
   H(+) + NADH(2-) + Enzyme N6-(lipoyl)lysine ⇌ dihydrolipoylprotein + NAD(+)  (intracellular)
   Genes: STMMW_01601 or STMMW_07931 or STMMW_07941 or STMMW_01581 or STMMW_01591

7. (S)-2-methylbutanoyl-CoA:enzyme N6-(dihydrolipoyl)lysine S-(2-methylbutanoyl)transferase (MNXR59455_i), EC 2.3.1.168
   dihydrolipoylprotein + 2-methylbutanoyl-CoA ⇌ CoA + [Dihydrolipoyllysine-residue (2-methylpropanoyl)transferase] S-(2-methylbutanoyl)dihydrolipoyllysine  (intracellular)
   Genes: STMMW_01601

8. 3-Hydroxy-2-methylpropanoate:NAD+ oxidoreductase (MNXR2960_i), EC 1.1.1.31, 1.1.1.35
   3-hydroxy-2-isobutyrate + NAD(+) ⇌ H(+) + NADH(2-) + (S)-methylmalonate semialdehyde  (intracellular)
   Genes: STMMW_24101 or STMMW_39531

9. L-3-amino-isobutanoate:2-oxoglutarate aminotransferase (MNXR30457_i), EC 2.6.1.22
   2-oxoglutarate + (S)-3-aminoisobutyric acid zwitterion ⇌ L-glutamate + (S)-methylmalonate semialdehyde  (intracellular)
   Genes: STMMW_27591

10. L-Valine:2-oxoglutarate aminotransferase (MNXR32586_i), EC 2.6.1.42, 2.6.1.6
   3-methyl-2-oxobutanoate + L-glutamate ⇌ L-valine zwitterion + 2-oxoglutarate  (intracellular)
   Genes: STMMW_38781 or STMMW_23531 or STMMW_36531 or MetaCyc_GH9O_4838_MONOMER

11. L-Isoleucine:2-oxoglutarate aminotransferase (MNXR31743_i), EC 2.6.1.42, 2.6.1.67
   2-oxoglutarate + L-isoleucine zwitterion ⇌ (S)-3-methyl-2-oxovalerate + L-glutamate  (intracellular)
   Genes: STMMW_38781 or MetaCyc_GH9O_4838_MONOMER

12. L-Isoleucine:oxygen oxidoreductase (deaminating) (MNXR5949_i), EC 1.4.3.2
   H2O + L-isoleucine zwitterion + dioxygen ⇌ NH4(+) + hydrogen peroxide + (S)-3-methyl-2-oxovalerate  (intracellular)
   Genes: STMMW_38781

13. L-leucine:NAD+ oxidoreductase (deaminating) (MNXR5732_i), EC 1.4.1.9
   H(+) + NADH(2-) + NH4(+) + 4-methyl-2-oxopentanoate ⇌ L-leucine zwitterion + H2O + NAD(+)  (intracellular)
   Genes: STMMW_38781

14. L-Leucine:2-oxoglutarate aminotransferase (MNXR31792_i), EC 2.6.1.42, 2.6.1.6, 2.6.1.67
   4-methyl-2-oxopentanoate + L-glutamate ⇌ L-leucine zwitterion + 2-oxoglutarate  (intracellular)
   Genes: STMMW_38781 or MetaCyc_GH9O_4838_MONOMER

15. (2S,3S)-3-hydroxy-2-methylbutanoyl-CoA:NAD+ oxidoreductase (MNXR2909_i), EC 1.1.1.178, 1.1.1.35
   H(+) + NADH(2-) + 2-methylacetoacetyl-CoA(4-) ⇌ (2S,3S)-3-hydroxy-2-methylbutanoyl-CoA(4-) + NAD(+)  (intracellular)
   Genes: STMMW_24101 or STMMW_39531

16. (2S,3S)-3-Hydroxy-2-methylbutanoyl-CoA hydro-liase (MNXR1873_i), EC 4.2.1.17
   H2O + 2-methylbut-2-enoyl-CoA ⇌ (2S,3S)-3-hydroxy-2-methylbutanoyl-CoA(4-)  (intracellular)
   Genes: STMMW_24101 or STMMW_39531

17. L-Valine:NAD+ oxidoreductase(deaminating) (MNXR14818_i), EC 1.4.1.23, 1.4.1.9
   H(+) + NADH(2-) + NH4(+) + 3-methyl-2-oxobutanoate ⇌ L-valine zwitterion + H2O + NAD(+)  (intracellular)
   Genes: STMMW_23531 or STMMW_36531 or STMMW_38781

18. 3-Hydroxyisopentyl-CoA hydro-lyase (MNXR5605_i), EC 4.2.1.17
   H2O + 3-methylbut-2-enoyl-CoA ⇌ 3-hydroxyisovaleryl-CoA  (intracellular)
   Genes: STMMW_24101 or STMMW_39531

19. (S)-3-Hydroxyisobutyryl-CoA hydro-lyase (MNXR32870_i), EC 4.2.1.17
   H2O + methacrylyl-CoA ⇌ (S)-3-hydroxyisobutyryl-CoA  (intracellular)
   Genes: STMMW_24101 or STMMW_39531